382_genome (pavan-kumar-s/community_modelling): glutathione-glutaredoxin redox reactions
Organism: an organism or community that the file does not name
3 reactions.

1. Glutathione:protein-disulfide oxidoreductase, EC 1.8.4.2
   2 GSH + Insulin ⇌ Oxidized glutathione + Insulin dithiol  (cytosol)

2. Glutathione:protein-disulfide oxidoreductase, EC 1.8.4.2
   Oxidized glutathione + Protein dithiol ⇌ 2 GSH + Protein disulfide  (cytosol)

3. glutaredoxin reductase, EC 1.8.4.2
   2 GSH + glutaredoxin (oxidized) ⇌ Oxidized glutathione + glutaredoxin (reduced)  (cytosol)